One subsystem of filtered-Reactions.tbl (DriesClose/Validation-PaRMMoSaHN), a genome-scale metabolic model of an organism or community that the file does not name: 7 reactions and 1 gene.

reaction | equation | compartment | EC | gene rule | PMID
Acetamide amidohydrolase | H2O + Acetamide => NH3 + Acetate | cytosol | 3.5.1.4 | EABAIN_00990 | -
2-phenylacetamide amidohydrolase | H2O + H+ + 2-Phenylacetamide => NH3 + PACT | cytosol | 3.5.1.4 | EABAIN_00990 | -
Indole-3-acetamide amidohydrolase | H2O + Indole-3-acetamide => NH3 + Indoleacetate | cytosol | 3.5.1.4 | EABAIN_00990 | -
4-Guanidinobutanamide amidohydrolase | H2O + 4-Guanidinobutanamide => NH3 + 4-Guanidinobutanoate | cytosol | 3.5.1.4 | EABAIN_00990 | -
AMID5 | H2O + Acrylamide => NH3 + Acrylate | cytosol | 3.5.1.4 | EABAIN_00990 | -
Acylamide aminohydrolase | H2O + Benzamide => NH3 + Benzoate | cytosol | 3.5.1.4 | EABAIN_00990 | -
Monocarboxylic acid amide amidohydrolase | H2O + Monocarboxylic acid amide => NH3 + Carboxylic acid | cytosol | 3.5.1.4 | EABAIN_00990 | -

Subsystem: acrylonitrile degradation I